A KEGG organism pathway
Organism: Streptococcus equi subsp. zooepidemicus MGCS10565 (Prokaryotes > Bacteria > Bacilli > Streptococcus)
Genes are placed on KEGG's reference pathway by orthology. The organism may not use every step.

Reaction sequence 1
1) D-Galactose <=> alpha-D-Galactose (R10619, EC 5.1.3.3). Catalysed by aldose 1-epimerase: galM (Sez_1744).
2) alpha-D-Galactose => alpha-D-Galactose 1-phosphate. ATP + alpha-D-Galactose <=> ADP + alpha-D-Galactose 1-phosphate (R01092, EC 2.7.1.6). Catalysed by galactokinase: galK (Sez_1741).
3) alpha-D-Galactose 1-phosphate + UDP-glucose <=> UDP-alpha-D-galactose + D-Glucose 1-phosphate. UDP-glucose + alpha-D-Galactose 1-phosphate <=> D-Glucose 1-phosphate + UDP-alpha-D-galactose (R00955, EC 2.7.7.12). Catalysed by UDPglucose--hexose-1-phosphate uridylyltransferase: galT (Sez_1742).
4) UDP-alpha-D-galactose <=> UDP-glucose. UDP-glucose <=> UDP-alpha-D-galactose (R00291, EC 5.1.3.2). Catalysed by UDP-glucose 4-epimerase: galE (Sez_0850), galE (Sez_1743).

Further reactions
* D-Tagatose 6-phosphate <=> D-Tagatose 1,6-bisphosphate. D-Tagatose 6-phosphate + ATP <=> D-Tagatose 1,6-bisphosphate + ADP (R03236, EC 2.7.1.11, 2.7.1.144). Catalysed by 6-phosphofructokinase 1: pfkA (Sez_0881); tagatose 6-phosphate kinase: lacC (Sez_0455).
* D-Tagatose 1,6-bisphosphate <=> Glycerone phosphate + D-Glyceraldehyde 3-phosphate (R01069, EC 4.1.2.40). Catalysed by tagatose 1,6-diphosphate aldolase: lacD (Sez_0456), Sez_0739.
* D-Tagatose 6-phosphate <=> D-Tagatose 1,6-bisphosphate. CTP + D-Tagatose 6-phosphate <=> CDP + D-Tagatose 1,6-bisphosphate (R03237, EC 2.7.1.11). Catalysed by 6-phosphofructokinase 1: pfkA.
* D-Tagatose 6-phosphate <=> D-Tagatose 1,6-bisphosphate. UTP + D-Tagatose 6-phosphate <=> UDP + D-Tagatose 1,6-bisphosphate (R03238, EC 2.7.1.11). Catalysed by 6-phosphofructokinase 1: pfkA.
* D-Tagatose 6-phosphate <=> D-Tagatose 1,6-bisphosphate. ITP + D-Tagatose 6-phosphate <=> IDP + D-Tagatose 1,6-bisphosphate (R03239, EC 2.7.1.11). Catalysed by 6-phosphofructokinase 1: pfkA.
* Lactose => alpha-D-Glucose + D-Galactose. Lactose + H2O <=> alpha-D-Glucose + D-Galactose (R01678, EC 3.2.1.23). Catalysed by beta-galactosidase: lacZ (Sez_1496).
* alpha-D-Glucose <=> alpha-D-Glucose 6-phosphate. ATP + alpha-D-Glucose <=> ADP + alpha-D-Glucose 6-phosphate (R01786, EC 2.7.1.2). Catalysed by glucokinase: glcK (Sez_0587).
* Lactose => Lactose 6'-phosphate. Protein N(pi)-phospho-L-histidine + Lactose <=> Protein histidine + Lactose 6'-phosphate (R04393, EC 2.7.1.207). Catalysed by lactose PTS system EIIA component: lacF (Sez_0459); lactose PTS system EIICB component: lacE (Sez_0460).
* Lactose 6'-phosphate => D-Galactose 6-phosphate. Lactose 6'-phosphate + H2O <=> beta-D-Glucose + D-Galactose 6-phosphate (R03256, EC 3.2.1.85). Catalysed by 6-phospho-beta-galactosidase: lacG (Sez_0461).
* D-Galactose 6-phosphate <=> D-Tagatose 6-phosphate (R03240, EC 5.3.1.26). Catalysed by galactose-6-phosphate isomerase: lacA (Sez_0453), lacB (Sez_0454).
* Galactan => D-Galactose. Galactan + H2O <=> D-Galactose + Galactan (R01105, EC 3.2.1.23). Catalysed by beta-galactosidase: lacZ; beta-galactosidase: bga (Sez_0741), bga (Sez_1424).
* Sucrose => D-Glucose + D-Fructose. Sucrose + H2O <=> D-Fructose + D-Glucose (R00801, EC 3.2.1.26). Catalysed by beta-fructofuranosidase: scrB (Sez_0362).
* Raffinose => Melibiose. Raffinose + H2O <=> Melibiose + D-Fructose (R02410, EC 3.2.1.26). Catalysed by beta-fructofuranosidase: scrB.
* Stachyose => D-Gal alpha 1->6D-Gal alpha 1->6D-Glucose. Stachyose + H2O <=> D-Gal alpha 1->6D-Gal alpha 1->6D-Glucose + D-Fructose (R03635, EC 3.2.1.26). Catalysed by beta-fructofuranosidase: scrB.
* D-Glucose 1-phosphate <=> UDP-glucose. UTP + D-Glucose 1-phosphate <=> Diphosphate + UDP-glucose (R00289, EC 2.7.7.9). Catalysed by UTP--glucose-1-phosphate uridylyltransferase: hasC.1 (Sez_0201), hasC.2 (Sez_0216).
* D-Glucose 1-phosphate <=> alpha-D-Glucose 6-phosphate (R00959, EC 5.4.2.2). Catalysed by phosphoglucomutase: Sez_0613, pgmA (Sez_0941).
* N-Acetyl-D-galactosamine => N-Acetyl-D-galactosamine 6-phosphate. N-Acetyl-D-galactosamine + Protein N(pi)-phospho-L-histidine <=> N-Acetyl-D-galactosamine 6-phosphate + Protein histidine (R08366, EC 2.7.1.-). Catalysed by N-acetylgalactosamine PTS system EIIA component: agaA (Sez_1304); N-acetylgalactosamine PTS system EIIB component: agaB (Sez_1306); N-acetylgalactosamine PTS system EIIC component: agaC (Sez_1307); N-acetylgalactosamine PTS system EIID component: agaD (Sez_1308).
* D-Galactosamine 6-phosphate => D-Tagatose 6-phosphate. D-Galactosamine 6-phosphate + H2O <=> D-Tagatose 6-phosphate + Ammonia (R08365, EC 3.5.99.-). Catalysed by D-galactosamine 6-phosphate deaminase/isomerase: Sez_0738.
* D-Galactosamine => D-Galactosamine 6-phosphate. D-Galactosamine + Protein N(pi)-phospho-L-histidine <=> D-Galactosamine 6-phosphate + Protein histidine (R08367, EC 2.7.1.-). Catalysed by N-acetylgalactosamine PTS system EIIA component: agaA.

The pathway described above: Galactose metabolism - Streptococcus equi subsp. zooepidemicus MGCS10565
KEGG pathway sez00052
Class: Metabolism > Carbohydrate metabolism

Modules complete in this genome
* Galactose degradation, Leloir pathway, galactose => alpha-D-glucose-1P (M00632)
* UDP-Gal biosynthesis, Gal => UDP-Gal (M00554)
